One subsystem of I49 (AGStecher/OMM12-Resource), a genome-scale metabolic model of Limosilactobacillus reuteri: 3 reactions and 2 genes.

reaction | equation | compartment | EC | gene rule | PMID
N6-(1,2-dicarboxyethyl)AMP AMP-lyase (fumarate-forming) | Adenylosuccinate <-> AMP + Fumarate | cytosol | 4.3.2.2 | QQR15454_1 | -
1-(5'-Phosphoribosyl)-5-amino-4-(N-succinocarboxamide)-imidazole AMP-lyase | SAICAR <-> H+ + Fumarate + AICAR | cytosol | 4.3.2.2 | QQR15454_1 | -
1-(5-Phosphoribosyl)-5-amino-4-carboxyimidazole:L-aspartate ligase (ADP-forming) | ATP + L-Aspartate + 5'-Phosphoribosyl-4-carboxy-5-aminoimidazole -> Phosphate + H+ + ADP + SAICAR | cytosol | 6.3.2.6 | QQR15453_1 | -

Genes: QQR15454_1, QQR15453_1

Subsystem: inosine-5'-phosphate biosynthesis II